Pantothenate and CoA biosynthesis in Olsenella sp. oral taxon 807
Subsystem of 712411.0 (lanl/friendlyNets), a genome-scale metabolic model of Olsenella sp. oral taxon 807. It holds 11 reactions and 8 genes.
The model file names no subsystems; reactions are grouped by the subsystem or pathway that their identifiers have in BiGG, VMH, KEGG or MetaCyc, so a group may be only a fragment of its pathway.

1. CoA:apo-[acyl-carrier-protein] pantetheinephosphotransferase (rxn06023_c0), EC 2.7.8.-, 2.7.8.7
   apo-ACP + CoA <=> Adenosine 3-5-bisphosphate + ACP  (cytosol)
   Genes: WP_083444057.1

2. ATP:pantothenate 4'-phosphotransferase (rxn12510_c0), EC 2.7.1.33
   PAN + ATP => ADP + H+ + 4-phosphopantothenate  (cytosol)
   Genes: WP_253273157.1 or WP_050341252.1

3. (R)-4'-Phosphopantothenate:L-cysteine ligase (rxn09177_c0), EC 6.3.2.5
   CTP + L-Cysteine + 4-phosphopantothenate => (R)-4'-Phosphopantothenoyl-L-cysteine + PPi + CMP + 2 H+  (cytosol)
   Genes: WP_050344345.1

4. N-[(R)-4'-Phosphopantothenoyl]-L-cysteine carboxy-lyase (rxn02341_c0), EC 4.1.1.36
   H+ + (R)-4'-Phosphopantothenoyl-L-cysteine => CO2 + Phosphopantetheine  (cytosol)
   Genes: WP_050344345.1

5. ATP:pantetheine-4'-phosphate adenylyltransferase (rxn02175_c0), EC 2.7.7.3
   Phosphopantetheine + ATP => PPi + Dephospho-CoA  (cytosol)
   Genes: WP_050344175.1

6. ATP:dephospho-CoA 3'-phosphotransferase (rxn00100_c0), EC 2.7.1.24
   Dephospho-CoA + ATP => ADP + CoA + H+  (cytosol)
   Genes: WP_050343488.1

7. (R)-4'-Phosphopantothenate:L-cysteine ligase (rxn12512_c0), EC 6.3.2.5, 6.3.2.51
   ATP + L-Cysteine + 4-phosphopantothenate => PPi + AMP + 2 H+ + (R)-4'-Phosphopantothenoyl-L-cysteine  (cytosol)
   Genes: WP_050344345.1

8. ATP:pantothenate 4'-phosphotransferase (rxn03047_c0), EC 2.7.1.33
   N-Pantothenoylcysteine + ATP => ADP + H+ + (R)-4'-Phosphopantothenoyl-L-cysteine  (cytosol)
   Genes: WP_253273157.1 or WP_050341252.1

9. ATP:pantothenate 4'-phosphotransferase (rxn02128_c0), EC 2.7.1.33, 2.7.1.34
   Pantetheine + ATP => ADP + H+ + Phosphopantetheine  (cytosol)
   Genes: WP_253273157.1 or WP_050341252.1

10. 2,3-Dihydroxy-3-methylbutanoate:NADP+ oxidoreductase (isomerizing) (rxn02186_c0), EC 1.1.1.86
   ALCTT + NADPH + H+ <=> NADP + 2,3-Dihydroxy-isovalerate  (cytosol)
   Genes: WP_050342932.1

11. 2,3-Dihydroxy-3-methylbutanoate hydro-lyase (rxn00898_c0), EC 4.2.1.9
   2,3-Dihydroxy-isovalerate => 3-Methyl-2-oxobutanoate + H2O  (cytosol)
   Genes: WP_050342935.1

Genes: WP_050344345.1, WP_050342935.1, WP_050343488.1, WP_050344175.1, WP_083444057.1, WP_253273157.1, WP_050341252.1, WP_050342932.1